One subsystem of KBase model GCF_000758725.1, a genome-scale metabolic model of Paenibacillus odorifer: 4 reactions and 11 genes.
The model file names no subsystems; reactions are grouped by the subsystem or pathway that their identifiers have in BiGG, VMH, KEGG or MetaCyc, so a group may be only a fragment of its pathway.

1. glycerol:NAD+ 2-oxidoreductase, EC 1.1.1.6
   NAD + Glycerol <-> NADH + H+ + Glycerone  (cytosol)
   Genes: PODO_RS10445 and PODO_RS01135 and PODO_RS14600

2. ATP:glycerol 3-phosphotransferase, EC 2.7.1.30
   ATP + Glycerol <-> ADP + H+ + Glycerol-3-phosphate  (cytosol)
   Genes: glpK

3. Glycerol:NAD+ oxidoreductase, EC 1.1.1.-, 1.1.1.1, 1.1.1.21
   NAD + Glycerol <-> NADH + H+ + D-Glyceraldehyde  (cytosol)
   Genes: PODO_RS05950 and PODO_RS06970 and adhE and PODO_RS16880 and PODO_RS14770 and PODO_RS22155

4. D-Glyceraldehyde:NAD+ oxidoreductase, EC 1.2.1.3
   H2O + NAD + D-Glyceraldehyde -> NADH + 2 H+ + Glycerate  (cytosol)
   Genes: PODO_RS28555

Subsystem: Glycerolipid metabolism